filtered-Reactions.tbl (DriesClose/Validation-PaRMMoSaHN): noradrenaline and adrenaline degradation
Organism: an organism or community that the file does not name
17 reactions and 5 genes.

reaction | equation | compartment | EC | gene rule | PMID
rxn00543_c0: Ethanol:NAD+ oxidoreductase | NAD + Ethanol <=> H+ + NADH + Acetaldehyde | cytosol | 1.1.1.1 | EABAIN_11850 | -
rxn00763_c0: Glycerol:NAD+ oxidoreductase | NAD + Glycerol <=> H+ + NADH + D-Glyceraldehyde | cytosol | 1.1.1.1 | EABAIN_01540 or EABAIN_01890 or EABAIN_06590 or EABAIN_10490 or EABAIN_11850 | -
rxn01530_c0: Retinol:NAD+ oxidoreductase | NAD + Retinol <=> H+ + NADH + Retinal | cytosol | 1.1.1.1 | EABAIN_11850 | -
rxn01710_c0: Propane-1,3-diol:NAD+ 1-oxidoreductase | H+ + NADH + Propanal <=> NAD + Optal | cytosol | 1.1.1.1 | EABAIN_11850 | -
rxn01902_c0: Phenylethylalcohol:NAD+ oxidoreductase | NAD + 2-phenylethanol <=> H+ + NADH + alpha-Tolualdehyde | cytosol | 1.1.1.1 | EABAIN_11850 | -
rxn02996_c0: 4-Hydroxyphenylethanol:NAD+ oxidoreductase | NAD + Tyrosol <=> H+ + NADH + 4-Hydroxyphenylacetaldehyde | cytosol | 1.1.1.1 | EABAIN_11850 | -
rxn03282_c0: rxn03282 | NAD + 5beta-Cholestane-3alpha,7alpha,26-triol <=> H+ + NADH + 3alpha,7alpha-Dihydroxy-5beta-cholestan-26-al | cytosol | 1.1.1.1 | EABAIN_11850 | -
rxn03333_c0: 3,4-Dihydroxyphenylethyleneglycol:NAD+ oxidoreductase | NAD + 3,4-Dihydroxyphenylethyleneglycol <=> H+ + NADH + 3,4-Dihydroxymandelaldehyde | cytosol | 1.1.1.1 | EABAIN_11850 | -
rxn03955_c0: 3-Methylbutanol:NAD(P) oxidoreductase | NAD + Isoamyl alcohol <=> H+ + NADH + 3-Methylbutanal | cytosol | 1.1.1.1 | EABAIN_11850 | -
rxn04726_c0: 1-hydroxymethylnaphthalene:NAD+ oxidoreductase | NAD + 1-Naphthalenemethanol <=> H+ + NADH + 1-Naphthaldehyde | cytosol | 1.1.1.1 | EABAIN_11850 | -
rxn04736_c0: (2-naphthyl)methanol:NAD+ oxidoreductase | NAD + (2-Naphthyl)methanol <=> H+ + NADH + 2-Naphthaldehyde | cytosol | 1.1.1.1 | EABAIN_11850 | -
rxn04908_c0: Trichloroethanol:NAD+ oxidoreductase | H+ + NADH + Chloral hydrate => H2O + NAD + Trichloroethanol | cytosol | 1.1.1.1 | EABAIN_11850 | -
rxn11809_c0: alcophosphamide:NAD+ oxidoreductase | H+ + NADH + Aldophosphamide <=> NAD + Alcophosphamide | cytosol | 1.1.1.1 | EABAIN_11850 | -
rxn11834_c0: 2-phenyl-1,3-propanediol monocarbamate:NAD+ oxidoreductase | NAD + 2-Phenyl-1,3-propanediol monocarbamate <=> H+ + NADH + 3-Carbamoyl-2-phenylpropionaldehyde | cytosol | 1.1.1.1 | EABAIN_11850 | -
rxn11838_c0: 4-hydroxy-5-phenyltetrahydro-1,3-oxazin-2-one:NAD+ oxidoreductase | NAD + 4-Hydroxy-5-phenyltetrahydro-1,3-oxazin-2-one <=> H+ + NADH + 5-Phenyl-1,3-oxazinane-2,4-dione | cytosol | 1.1.1.1 | EABAIN_11850 | -
rxn14054_c0: trans-3-Chloro-2-propene-1-ol:NAD+ oxidoreductase | NAD + trans-3-Chloro-2-propene-1-ol <=> H+ + NADH + 3-Chloroallyl aldehyde | cytosol | 1.1.1.1 | EABAIN_11850 | -
rxn14089_c0: cis-3-Chloro-2-propene-1-ol:NAD+ oxidoreductase | NAD + cis-3-Chloro-2-propene-1-ol <=> H+ + NADH + cis-3-Chloroallyl aldehyde | cytosol | 1.1.1.1 | EABAIN_11850 | -

Genes: EABAIN_11850, EABAIN_01540, EABAIN_01890, EABAIN_06590, EABAIN_10490